SRR9275195.asm1 (Gibbons-Lab/2021_microbiome_course_data): Cell Envelope Biosynthesis
Organism: an organism or community that the file does not name
49 reactions and 22 genes.
The model file names no subsystems; reactions are grouped by the subsystem or pathway that their identifiers have in BiGG, VMH, KEGG or MetaCyc, so a group may be only a fragment of its pathway.

- 2 D-Alanine + ATP <-> ADP + D-Alanyl-D-alanine + H+ + Phosphate in the cytosol. D-alanine-D-alanine ligase (reversible) (EC 6.3.2.4), encoded by k141_43_9.
- D-Alanyl-D-alanine + ATP + UDP-N-acetylmuramoyl-L-alanyl-D-gamma-glutamyl-meso-2,6-diaminopimelate -> ADP + H+ + Phosphate + UDP-N-acetylmuramoyl-L-alanyl-D-glutamyl-meso-2,6-diaminopimeloyl-D-alanyl-D-alanine in the cytosol. UDP-N-acetylmuramoyl-L-alanyl-D-glutamyl-meso-2,6-diaminopimeloyl-D-alanyl-D-alanine synthetase (EC 6.3.2.10), encoded by k141_3_132.
- Undecaprenyl phosphate + UDP-N-acetylmuramoyl-L-alanyl-D-glutamyl-meso-2,6-diaminopimeloyl-D-alanyl-D-alanine -> Undecaprenyl-diphospho-N-acetylmuramoyl-L-alanyl-D-glutamyl-meso-2,6-diaminopimeloyl-D-alanyl-D-alanine + UMP in the cytosol. Phospho-N-acetylmuramoyl-pentapeptide-transferase (meso-2,6-diaminopimelate) (EC 2.7.8.13), encoded by k141_3_131.
- UDP-N-acetyl-D-glucosamine + Undecaprenyl-diphospho-N-acetylmuramoyl-L-alanyl-D-glutamyl-meso-2,6-diaminopimeloyl-D-alanyl-D-alanine -> H+ + Undecaprenyl-diphospho-N-acetylmuramoyl-(N-acetylglucosamine)-L-ala-D-glu-meso-2,6-diaminopimeloyl-D-ala-D-ala + UDP in the cytosol. UDP-N-acetylglucosamine-N-acetylmuramyl-(pentapeptide)pyrophosphoryl-undecaprenol N-acetylglucosamine transferase (EC 2.4.1.227), encoded by k141_3_128.
- Ethanolamine -> Acetaldehyde + Ammonium in the cytosol. Ethanolamine ammonia-lyase (EC 4.3.1.7), no gene assigned.
- ATP [cytosol] + CoA [cytosol] + Decanoate (n-C10:0) [periplasm] + H+ [periplasm] -> AMP [cytosol] + Decanoyl-CoA (n-C10:0CoA) [cytosol] + H+ [cytosol] + Diphosphate [cytosol]. Fatty-acid-CoA ligase (decanoate transport via vectoral Co-A coupling), encoded by k141_43_101 or k141_51_77.
- Decanoyl-CoA (n-C10:0CoA) + H2O -> CoA + Decanoate (n-C10:0) + H+ in the cytosol. Fatty-acid-CoA thioesterase (decanoate) (EC 3.1.2.2), encoded by k141_4_12.
- ATP [cytosol] + CoA [cytosol] + Dodecanoate (n-C12:0) [periplasm] + H+ [periplasm] -> AMP [cytosol] + Dodecanoyl-CoA (n-C12:0CoA) [cytosol] + H+ [cytosol] + Diphosphate [cytosol]. Fatty-acid-CoA ligase (dodecanoate transport via vectoral Co-A coupling), encoded by k141_43_101 or k141_51_77.
- Dodecanoyl-CoA (n-C12:0CoA) + H2O -> CoA + Dodecanoate (n-C12:0) + H+ in the cytosol. Fatty-acid-CoA thioesterase (dodecanoate) (EC 3.1.2.2), encoded by k141_4_12.
- Acyl carrier protein + ATP + Dodecanoate (n-C12:0) -> AMP + Dodecanoyl-ACP (n-C12:0ACP) + Diphosphate in the cytosol. Acyl-[acyl-carrier-protein] synthetase  (n-C12:0) (EC 6.2.1.), encoded by k141_43_101.
- Dodecanoyl-ACP (n-C12:0ACP) + H2O -> Acyl carrier protein + Dodecanoate (n-C12:0) + H+ in the cytosol. Fatty-acyl-ACP hydrolase (EC 3.1.2.21), encoded by k141_54_9.
- Acyl carrier protein + ATP + Tetradecenoate (n-C14:1) -> AMP + Diphosphate + Cis-tetradec-7-enoyl-[acyl-carrier protein] (n-C14:1) in the cytosol. Acyl-[acyl-carrier-protein] synthetase  (n-C14:1) (EC 6.2.1.20), encoded by k141_43_101.
- H2O + Cis-tetradec-7-enoyl-[acyl-carrier protein] (n-C14:1) -> Acyl carrier protein + H+ + Tetradecenoate (n-C14:1) in the cytosol. Fatty-acyl-ACP hydrolase (EC 3.1.2.14), encoded by k141_54_9.
- Acyl carrier protein + ATP + Hexadecenoate (n-C16:1) -> AMP + Cis-hexadec-9-enoyl-[acyl-carrier protein] (n-C16:1) + Diphosphate in the cytosol. Acyl-[acyl-carrier-protein] synthetase  (n-C16:1), encoded by k141_43_101.
- H2O + Cis-hexadec-9-enoyl-[acyl-carrier protein] (n-C16:1) -> Acyl carrier protein + H+ + Hexadecenoate (n-C16:1) in the cytosol. Fatty-acyl-ACP hydrolase (EC 3.1.2.14), encoded by k141_54_9.
- Acyl carrier protein + ATP + Octanoate (n-C8:0) -> AMP + Octanoyl-ACP (n-C8:0ACP) + Diphosphate in the cytosol. Acyl-[acyl-carrier-protein] synthetase  (n-C8:0) (EC 6.2.1.), encoded by k141_43_101.
- H2O + Octanoyl-ACP (n-C8:0ACP) -> Acyl carrier protein + H+ + Octanoate (n-C8:0) in the cytosol. Fatty-acyl-ACP hydrolase (EC 3.1.2.21), no gene assigned.
- ATP [cytosol] + CoA [cytosol] + H+ [periplasm] + Tetradecanoate (n-C14:0) [periplasm] -> AMP [cytosol] + H+ [cytosol] + Diphosphate [cytosol] + Tetradecanoyl-CoA (n-C14:0CoA) [cytosol]. Fatty-acid-CoA ligase (tetradecanoate transport via vectoral Co-A coupling), encoded by k141_43_101 or k141_51_77.
- H2O + Tetradecanoyl-CoA (n-C14:0CoA) -> CoA + H+ + Tetradecanoate (n-C14:0) in the cytosol. Fatty-acid-CoA thioesterase (tetradecanoate) (EC 3.1.2.2), encoded by k141_4_12.
- ATP [cytosol] + CoA [cytosol] + H+ [periplasm] + Tetradecenoate (n-C14:1) [periplasm] -> AMP [cytosol] + H+ [cytosol] + Diphosphate [cytosol] + Tetradecenoyl-CoA (n-C14:1CoA) [cytosol]. Fatty-acid-CoA ligase (tetradecenoate transport via vectoral Co-A coupling), encoded by k141_43_101 or k141_51_77.
- H2O + Tetradecenoyl-CoA (n-C14:1CoA) -> CoA + H+ + Tetradecenoate (n-C14:1) in the cytosol. Fatty-acid-CoA thioesterase (tetradecenoate), encoded by k141_4_12.
- ATP [cytosol] + CoA [cytosol] + H+ [periplasm] + Hexadecanoate (n-C16:0) [periplasm] -> AMP [cytosol] + H+ [cytosol] + Palmitoyl-CoA (n-C16:0CoA) [cytosol] + Diphosphate [cytosol]. Fatty-acid-CoA ligase (hexadecanoate transport via vectoral Co-A coupling), encoded by k141_43_101 or k141_51_77.
- H2O + Palmitoyl-CoA (n-C16:0CoA) -> CoA + H+ + Hexadecanoate (n-C16:0) in the cytosol. Fatty-acid-CoA thioesterase (hexadecanoate) (EC 3.1.2.2, 3.1.2.22), encoded by k141_4_12.
- ATP [cytosol] + CoA [cytosol] + H+ [periplasm] + Hexadecenoate (n-C16:1) [periplasm] -> AMP [cytosol] + H+ [cytosol] + Hexadecenoyl-CoA (n-C16:1CoA) [cytosol] + Diphosphate [cytosol]. Fatty-acid-CoA ligase (hexadecenoate transport via vectoral Co-A coupling), encoded by k141_43_101 or k141_51_77.
- H2O + Hexadecenoyl-CoA (n-C16:1CoA) -> CoA + H+ + Hexadecenoate (n-C16:1) in the cytosol. Fatty-acid-CoA thioesterase (hexadecenoate), encoded by k141_4_12.
- ATP [cytosol] + CoA [cytosol] + H+ [periplasm] + Octadecanoate (n-C18:0) [periplasm] -> AMP [cytosol] + H+ [cytosol] + Diphosphate [cytosol] + Stearoyl-CoA (n-C18:0CoA) [cytosol]. Fatty-acid-CoA ligase (octadecanoate transport via vectoral Co-A coupling), encoded by k141_43_101 or k141_51_77.
- H2O + Stearoyl-CoA (n-C18:0CoA) -> CoA + H+ + Octadecanoate (n-C18:0) in the cytosol. Fatty-acid-CoA thioesterase (octadecanoate) (EC 3.1.2.2), encoded by k141_4_12.
- ATP [cytosol] + CoA [cytosol] + H+ [periplasm] + Octadecenoate (n-C18:1) [periplasm] -> AMP [cytosol] + H+ [cytosol] + Octadecenoyl-CoA (n-C18:1CoA) [cytosol] + Diphosphate [cytosol]. Fatty-acid-CoA ligase (octadecenoate transport via vectoral Co-A coupling), encoded by k141_43_101 or k141_51_77.
- H2O + Octadecenoyl-CoA (n-C18:1CoA) -> CoA + H+ + Octadecenoate (n-C18:1) in the cytosol. Fatty-acid-CoA thioesterase (octadecenoate), encoded by k141_4_12.
- ATP [cytosol] + CoA [cytosol] + H+ [periplasm] + Hexanoate (n-C6:0) [periplasm] -> AMP [cytosol] + H+ [cytosol] + Hexanoyl-CoA (n-C6:0CoA) [cytosol] + Diphosphate [cytosol]. Fatty-acid-CoA ligase (hexanoate transport via vectoral Co-A coupling), encoded by k141_43_101 or k141_51_77.
- H2O + Hexanoyl-CoA (n-C6:0CoA) -> CoA + H+ + Hexanoate (n-C6:0) in the cytosol. Fatty-acid-CoA thioesterase (hexanoate), encoded by k141_4_12.
- ATP [cytosol] + CoA [cytosol] + H+ [periplasm] + Octanoate (n-C8:0) [periplasm] -> AMP [cytosol] + H+ [cytosol] + Octanoyl-CoA (n-C8:0CoA) [cytosol] + Diphosphate [cytosol]. Fatty-acid-CoA ligase (octanoate transport via vectoral Co-A coupling), encoded by k141_43_101 or k141_51_77.
- H2O + Octanoyl-CoA (n-C8:0CoA) -> CoA + H+ + Octanoate (n-C8:0) in the cytosol. Fatty-acid-CoA thioesterase (octanoate), encoded by k141_4_12.
- Acetyl-CoA + D-Glucosamine 1-phosphate -> N-Acetyl-D-glucosamine 1-phosphate + CoA + H+ in the cytosol. Glucosamine-1-phosphate N-acetyltransferase (EC 2.3.1.157, 2.3.1.4), encoded by k141_45_10.
- N-Acetyl-D-glucosamine 1-phosphate + H+ + UTP -> Diphosphate + UDP-N-acetyl-D-glucosamine in the cytosol. UDP-N-acetylglucosamine diphosphorylase (EC 2.7.7.23), encoded by k141_45_10.
- Phosphoenolpyruvate + UDP-N-acetyl-D-glucosamine -> Phosphate + UDP-N-acetyl-3-O-(1-carboxyvinyl)-D-glucosamine in the cytosol. UDP-N-acetylglucosamine 1-carboxyvinyltransferase (EC 2.5.1.7), encoded by k141_30_25.
- H+ + NADPH + UDP-N-acetyl-3-O-(1-carboxyvinyl)-D-glucosamine -> NADP+ + UDP-N-acetylmuramate in the cytosol. UDP-N-acetylenolpyruvoylglucosamine reductase (EC 1.3.1.98), encoded by k141_10_87.
- L-Alanine + ATP + UDP-N-acetylmuramate -> ADP + H+ + Phosphate + UDP-N-acetylmuramoyl-L-alanine in the cytosol. UDP-N-acetylmuramoyl-L-alanine synthetase (EC 6.3.2.8), encoded by k141_3_127.
- ATP + D-Glutamate + UDP-N-acetylmuramoyl-L-alanine -> ADP + H+ + Phosphate + UDP-N-acetylmuramoyl-L-alanyl-D-glutamate in the cytosol. UDP-N-acetylmuramoyl-L-alanyl-D-glutamate synthetase (EC 6.3.2.9), encoded by k141_3_130.
- Meso-2,6-Diaminoheptanedioate + ATP + UDP-N-acetylmuramoyl-L-alanyl-D-glutamate -> ADP + H+ + Phosphate + UDP-N-acetylmuramoyl-L-alanyl-D-gamma-glutamyl-meso-2,6-diaminopimelate in the cytosol. UDP-N-acetylmuramoyl-L-alanyl-D-glutamyl-meso-2,6-diaminopimelate synthetase (EC 6.3.2.13), encoded by k141_3_130 or k141_3_132 or k141_3_94.
- D-Glucose 1-phosphate + H+ + UTP -> Diphosphate + UDPglucose in the cytosol. UTP-glucose-1-phosphate uridylyltransferase (irreversible) (EC 2.7.7.64, 2.7.7.9), encoded by k141_34_51 or k141_42_68.
- D-Fructose 6-phosphate + L-Glutamine -> D-Glucosamine 6-phosphate + L-Glutamate in the cytosol. Glutamine-fructose-6-phosphate transaminase (EC 2.6.1.16), encoded by k141_35_3.
- D-Glucosamine 1-phosphate <-> D-Glucosamine 6-phosphate in the cytosol. Phosphoglucosamine mutase (EC 5.4.2.10), encoded by k141_35_15.
- D-Glutamate <-> L-Glutamate in the cytosol. Glutamate racemase (EC 5.1.1.3), encoded by k141_11_51.
- GDP + H+ + D-Mannose 1-phosphate -> GDP-D-mannose + Phosphate in the cytosol. Mannose-1-phosphate guanylyltransferase (GDP) (EC 2.7.7.22), encoded by k141_42_68 or k141_51_69.
- GDP-D-mannose + H2O -> GDP + H+ + D-Mannose in the cytosol. GDP-mannose mannosyl hydrolase, no gene assigned.
- H2O + 1D-myo-Inositol 1-phosphate -> Myo-Inositol + Phosphate in the cytosol. Myo-inositol 1-phosphatase (EC 3.1.3.25), encoded by k141_20_64.
- H2O + Undecaprenyl diphosphate -> H+ + Phosphate + Undecaprenyl phosphate in the cytosol. Undecaprenyl-diphosphatase, encoded by k141_34_69.
- H2O + Undecaprenyl diphosphate -> H+ + Phosphate + Undecaprenyl phosphate in the extracellular space. Undecaprenyl-diphosphatase (periplasm), encoded by k141_34_69.

Genes: k141_43_101, k141_43_9, k141_54_9, k141_4_12, k141_51_77, k141_45_10, k141_34_51, k141_42_68, k141_35_3, k141_11_51, k141_51_69, k141_20_64, k141_3_131, k141_35_15, k141_3_130, k141_3_132, k141_3_94, k141_30_25, k141_3_128, k141_3_127, k141_10_87, k141_34_69